Glutamate metabolism in Pseudomonas alcaligenes NEB 585
Subsystem of EMBL GEMs Pseudomonas alcaligenes NEB 585, a genome-scale metabolic model of Pseudomonas alcaligenes NEB 585. It holds 6 reactions and 8 genes.
The model file names no subsystems; reactions are grouped by the subsystem or pathway that their identifiers have in BiGG, VMH, KEGG or MetaCyc, so a group may be only a fragment of its pathway.

- ATP + L-Glutamate + Ammonium → ADP + L-Glutamine + H+ + Phosphate in the cytosol. Glutamine synthetase (EC 6.3.1.2), encoded by WP_021698942.1 or WP_021699098.1.
- L-Glutamine + H2O → L-Glutamate + Ammonium in the cytosol. Glutaminase (EC 6.3.5.5), encoded by WP_061902743.1.
- L-Glutamate + H+ → 4-Aminobutanoate + CO2 in the cytosol. Glutamate Decarboxylase (EC 4.1.1.15), encoded by WP_061903515.1.
- L-Glutamate + H2O + NAD+ → 2-Oxoglutarate + H+ + NADH + Ammonium in the cytosol. Glutamate dehydrogenase  NAD (EC 1.4.1.4), encoded by WP_061904676.1.
- L-Glutamate + H2O + NADP+ ⇌ 2-Oxoglutarate + H+ + NADPH + Ammonium in the cytosol. Glutamate dehydrogenase (NADP) (EC 1.4.1.4), encoded by WP_021701106.1.
- 2-Oxoglutarate + L-Glutamine + H+ + NADPH → 2 L-Glutamate + NADP+ in the cytosol. Glutamate synthase (NADPH) (EC 1.4.1.13), encoded by WP_061903213.1 and WP_061903214.1.

Genes: WP_021698942.1, WP_021699098.1, WP_061903515.1, WP_061904676.1, WP_021701106.1, WP_061902743.1, WP_061903213.1, WP_061903214.1